One subsystem of AGORA2 Escherichia coli 93 0624, a genome-scale metabolic model of Escherichia coli 93 0624, version 2.01: 21 reactions and 23 genes.

1. Lysine biosynthesis AAA pathway 2/AcetylCoA to Lysine
   N2-Acetyl-L-aminoadipyl-delta-phosphate + NADPH → N2-Acetyl-L-aminoadipate semialdehyde + NADP+ + phosphate  (cytosol)
   Genes: WP_000799956.1 or WP_001289165.1 or EC930624_RS12215
   MetaNetX MNXR22677

2. N2-(D-1-carboxylethyl)-L-lysine:NADP+ oxidoreductase (L-lysine-forming)
   H2O + Lysopine + NADP+ ⇌ H+ + L-lysine + NADPH + Pyruvate  (cytosol)
   Genes: EC930624_RS23570 or WP_001295331.1

3. Lysine 2,3-aminomutase (EC 5.4.3.2)
   L-lysine ⇌ (3S)-3,6-Diaminohexanoate  (cytosol)
   Genes: EC930624_RS10155
   MetaNetX MNXR3345

4. lysine decarboxylase, EC 4.1.1.18
   H+ + L-lysine → 1,5-Diaminopentane + CO2  (cytosol)
   Genes: (WP_000978651.1 or WP_001295380.1) or EC930624_RS02410 or EC930624_RS17775
   MetaNetX MNXR3346

5. Cadaverine aminotranferase
   1,5-Diaminopentane + 2-Oxoglutarate → L-glutamate + H2O + H+ + Piperideine  (cytosol)

6. 5-aminopentanoate:2-oxoglutarate aminotransferase, EC 2.6.1.48
   5-Aminopentanoate + 2-Oxoglutarate ⇌ L-glutamate + 5-Oxopentanoate  (cytosol)
   MetaNetX MNXR30727

7. succinyldiaminopimelate transaminase, EC 2.6.1.17
   2-Oxoglutarate + N-Succinyl-LL-2,6-diaminoheptanedioate ⇌ L-glutamate + N-Succinyl-2-L-amino-6-oxoheptanedioate  (cytosol)
   Genes: 869680.4.2764_8.peg
   MetaNetX MNXR32377

8. glutarate-semialdehyde:NAD+ oxidoreductase, EC 1.2.1.20
   H2O + NAD+ + 5-Oxopentanoate ⇌ Glutarate + 2 H+ + NADH  (cytosol)
   MetaNetX MNXR4009

9. glutaryl-CoA synthetase, EC 6.2.1.6
   ATP + CoA + Glutarate → ADP + glutaryl-CoA(5-) + phosphate  (cytosol)

10. Piperideine dehydrogenase, EC 1.5.1
   2 H2O + NAD+ + Piperideine → 5-Aminopentanoate + H+ + NADH  (cytosol)

11. Lysine racemase
   L-lysine ⇌ D-lysine  (cytosol)
   Genes: EC930624_RS07720 or EC930624_RS16220

12. D-2,6-Diaminohexanoic acid 5,6-aminomutase
   D-lysine ⇌ 2,5-Diaminohexanoate  (cytosol)
   Genes: WP_000045290.1

13. 4-hydroxy-tetrahydrodipicolinate synthase
   L-Aspartate 4-semialdehyde + Pyruvate ⇌ 4-hydroxy-tetrahydrodipicolinate + H2O + H+  (cytosol)
   Genes: 869680.4.3409.peg

14. 4-hydroxy-tetrahydrodipicolinate reductase
   4-hydroxy-tetrahydrodipicolinate + H+ + NADH ⇌ H2O + NAD+ + 2,3,4,5-Tetrahydrodipicolinate  (cytosol)
   Genes: 869680.4.1628.peg

15. tetrahydrodipicolinate succinylase, EC 2.3.1.117
   H2O + Succinyl-CoA + 2,3,4,5-Tetrahydrodipicolinate → CoA + N-Succinyl-2-L-amino-6-oxoheptanedioate  (cytosol)
   Genes: 869680.4.1490.peg
   MetaNetX MNXR5036

16. N-acetyl-L,L-diaminopimelate deacetylase, EC 3.5.1.47
   H2O + N6-Acetyl-LL-2,6-diaminoheptanedioate ⇌ LL-2,6-Diaminoheptanedioate + Acetate  (cytosol)
   Genes: 869680.4.3658_17.peg
   MetaNetX MNXR6536

17. diaminopimelate epimerase, EC 5.1.1.7
   LL-2,6-Diaminoheptanedioate ⇌ meso-2,6-Diaminoheptanedioate  (cytosol)
   Genes: EC930624_RS07545 or WP_001160654.1
   MetaNetX MNXR1432

18. diaminopimelate decarboxylase, EC 4.1.1.20
   meso-2,6-Diaminoheptanedioate + H+ → CO2 + L-lysine  (cytosol)
   Genes: 869680.4.1990_21.peg
   MetaNetX MNXR1430

19. HMR 6975, EC 2.1.1.43
   S-Adenosyl-L-methionine + Peptidyl-L-lysine → Protein N6-Methyl-L-Lysine + S-Adenosyl-L-homocysteine  (cytosol)
   Genes: EC930624_RS15720
   Rhea 51739; KEGG R03875

20. S-Adenosyl-L-Methionine:Cytochrome-C-L-Lysine N6-Methyltransferase, EC 2.1.1.43
   Protein N6-Methyl-L-Lysine + S-Adenosyl-L-methionine → Protein N6,N6-dimethyl-L-lysine + S-Adenosyl-L-homocysteine  (cytosol)
   Genes: EC930624_RS15720
   Rhea 54199; KEGG R04866

21. succinyl-diaminopimelate desuccinylase, EC 3.5.1.18
   H2O + N-Succinyl-LL-2,6-diaminoheptanedioate → LL-2,6-Diaminoheptanedioate + Succinate  (cytosol)
   Genes: 869680.4.3418.peg
   MetaNetX MNXR4792

Genes: 869680.4.1628.peg, 869680.4.3409.peg, WP_000799956.1, WP_001289165.1, EC930624_RS12215, EC930624_RS23570, WP_001295331.1, WP_000045290.1, 869680.4.3658_17.peg, 869680.4.1990_21.peg, EC930624_RS07545, WP_001160654.1, EC930624_RS15720, EC930624_RS10155, WP_000978651.1, WP_001295380.1, EC930624_RS02410, EC930624_RS17775, EC930624_RS07720, EC930624_RS16220, 869680.4.3418.peg, 869680.4.2764_8.peg, 869680.4.1490.peg

Subsystem: Lysine metabolism